One subsystem of AGORA2 Escherichia coli FRIK2001, a genome-scale metabolic model of Escherichia coli FRIK2001, version 2.01: 3 reactions and 7 genes.

1. 3-Sulfoalanine Carboxy-Lyase, EC 4.1.1.15, 4.1.1.29
   L-cysteate(1-) + H+ => CO2 + Taurine  (cytosol)
   Genes: WP_001295380.1 or WP_000978640.1

2. L-arginine:taurine amidinotransferase
   L-arginine + Taurine <=> Ornithine + Taurocyamine  (cytosol)
   Genes: BD69_RS28005 or BD69_RS07355 or BD69_RS02410 or BD69_RS19870

3. Hypotaurine:NAD+ Oxidoreductase
   H2O + Hypotaurine + NAD+ <=> H+ + NADH + Taurine  (cytosol)
   Genes: WP_000160811.1

Genes: WP_001295380.1, WP_000978640.1, BD69_RS28005, BD69_RS07355, BD69_RS02410, BD69_RS19870, WP_000160811.1

Subsystem: Taurine and hypotaurine metabolism